3-hydroxy-4-methyl-anthranilate biosynthesis II in an organism or community that the file does not name
Subsystem of Mada85 (Talon-Jost/SynCom), a genome-scale metabolic model of an organism or community that the file does not name. It holds 9 reactions and 2 genes.

- O2 + L-Tryptophan => N-Formylkynurenine in the cytosol. L-tryptophan:oxygen 2,3-oxidoreductase (decyclizing) (EC 1.13.11.11, 1.13.11.52), encoded by gnl_DSMZ_unitig_0_quiver_consensus_1229101_1228292.
- H2O + N-Formylkynurenine => H+ + L-Alanine + Formylanthranilate in the cytosol. Formylkynurenine hydrolase (EC 3.7.1.3), encoded by gnl_DSMZ_unitig_0_quiver_consensus_1228262_1227066.
- H2O + L-Kynurenine => H+ + L-Alanine + Anthranilate in the cytosol. L-Kynurenine hydrolase (EC 3.7.1.3), encoded by gnl_DSMZ_unitig_0_quiver_consensus_1228262_1227066.
- H2O + 3-Hydroxy-L-kynurenine => H+ + L-Alanine + 3-Hydroxyanthranilate in the cytosol. 3-Hydroxy-L-kynurenine hydrolase (EC 3.7.1.3), encoded by gnl_DSMZ_unitig_0_quiver_consensus_1228262_1227066.
- O2 + 5-Hydroxy-L-tryptophan => 5-Hydroxy-N-formylkynurenine in the cytosol. 5-hydroxy-L-tryptophan:oxygen 2,3-dioxygenase (indole-decyclizing) (EC 1.13.11.11, 1.13.11.52), encoded by gnl_DSMZ_unitig_0_quiver_consensus_1229101_1228292.
- O2 + Serotonin => Formyl-5-hydroxykynurenamine in the cytosol. 5-hydroxytryptamine:oxygen 2,3-dioxygenase (indole-decyclizing) (EC 1.13.11.11, 1.13.11.52), encoded by gnl_DSMZ_unitig_0_quiver_consensus_1229101_1228292.
- O2 + Melatonin => Formyl-N-acetyl-5-methoxykynurenamine in the cytosol. melatonin:oxygen 2,3-dioxygenase (indole-decyclizing) (EC 1.13.11.11, 1.13.11.52), encoded by gnl_DSMZ_unitig_0_quiver_consensus_1229101_1228292.
- O2 + D-Tryptophan => N-Formyl-D-kynurenine in the cytosol. D-tryptophan:oxygen 2,3-oxidoreductase (decyclizing) (EC 1.13.11.11, 1.13.11.52), encoded by gnl_DSMZ_unitig_0_quiver_consensus_1229101_1228292.
- H2O + 3-Hydroxykynurenine => H+ + L-Alanine + 3-Hydroxyanthranilate in the cytosol. Kynureninase (EC 3.7.1.3), encoded by gnl_DSMZ_unitig_0_quiver_consensus_1228262_1227066.

Genes: gnl_DSMZ_unitig_0_quiver_consensus_1229101_1228292, gnl_DSMZ_unitig_0_quiver_consensus_1228262_1227066